Tryptophan metabolism in Acinetobacter baumannii strain 470.3352
Subsystem of iCN718 strain model 470.3352, a genome-scale metabolic model of Acinetobacter baumannii strain 470.3352. It holds 11 reactions and 18 genes.

reaction | equation | compartment | EC | gene rule | PMID
TRPTRS: Tryptophanyl-tRNA synthetase | ATP C10H12N5O13P3 + TRNA(Trp) + L-Tryptophan -> AMP C10H12N5O7P + Diphosphate + L-Tryptophanyl-tRNA(Trp) | cytosol | 6.1.1.2 | ABAYE0788 | -
AMID3: Amidase | H2O + Indole 3 acetamide C10H10N2O <-> Indole 3 acetate C10H8NO2 + Ammonium | cytosol | 3.5.1.4 | ABAYE1700 or ABAYE2422 | -
LFORKYNHYD: L-Formylkynurenine hydrolase | L Formylkynurenine C11H12N2O4 + H2O <-> L-Alanine + H+ + N-Formylanthranilate | cytosol | 3.7.1.3 | ABAYE1599 | -
KYN: Kynureninase | L Kynurenine C10H12N2O3 + H2O <-> L-Alanine + Anthranilate + H+ | cytosol | 3.7.1.3 | ABAYE1599 | -
HKYNH: 3 Hydroxy L kynurenine hydrolase | H2O + 3 Hydroxy L kynurenine C10H12N2O4 <-> 3 Hydroxyanthranilate C7H7NO3 + L-Alanine | cytosol | 3.7.1.3 | ABAYE1599 | -
CTLSE | 2 3 Hydroxyanthranilate C7H7NO3 + 2 O2 -> Cinnavalinante + 2 Hydrogen peroxide | cytosol | - | ABAYE2270 or ABAYE2342 or ABAYE3366 | -
INDPYRD: Indole 3 pyruvate decarboxylase | H+ + Indolepyruvate C11H8NO3 <-> CO2 + Indole 3 acetaldehyde C10H9NO | cytosol | 4.1.1.43, 4.1.1.74 | ABAYE1030 | -
ALDD20x: Aldehyde dehydrogenase (indole-3-acetaldehyde, NAD) | H2O + Indole 3 acetaldehyde C10H9NO + NAD+ -> 2 H+ + Indole 3 acetate C10H8NO2 + NADH | cytosol | 1.2.1.3 | ABAYE1028 or ABAYE1460 or ABAYE2333 or ABAYE2837 | -
ALDD20y: Aldehyde dehydrogenase  indole 3 acetaldehyde  NADP | H2O + Indole 3 acetaldehyde C10H9NO + NADP+ -> 2 H+ + Indole 3 acetate C10H8NO2 + NADPH | cytosol | 1.2.1.5 | ABAYE1028 or ABAYE1460 or ABAYE2333 or ABAYE2837 | -
ODH2E | 2 Oxoadipate + CoA + NAD+ -> CO2 + Glutaryl-CoA mitochondria + NADH | cytosol | - | ABAYE0780 | -
MTFF | 5-Methyltetrahydrofolate + 3-(2-Aminoethyl)-1H-indol-5-ol <-> 5-Formyltetrahydrofolate + H2O + 5-MeOT | cytosol | - | ABAYE0624 or ABAYE2481 or ABAYE2566 or ABAYE2771 or ABAYE2871 | -

Genes: ABAYE0788, ABAYE1028, ABAYE1460, ABAYE2333, ABAYE2837, ABAYE1700, ABAYE2422, ABAYE1599, ABAYE1030, ABAYE2270, ABAYE2342, ABAYE3366, ABAYE0780, ABAYE0624, ABAYE2481, ABAYE2566, ABAYE2771, ABAYE2871